One subsystem of F_nucleatum_subsp_vincentii (behzadk/ParaGEM), a genome-scale metabolic model of an organism or community that the file does not name: 6 reactions and 3 genes.
The model file names no subsystems; reactions are grouped by the subsystem or pathway that their identifiers have in BiGG, VMH, KEGG or MetaCyc, so a group may be only a fragment of its pathway.

1. Imidazolonepropionase, EC 3.5.2, 3.5.2.7
   H2O + 4-Imidazolone-5-propanoate -> N-Formimidoyl-L-glutamate  (cytosol)
   Genes: EAA23295_1

2. 5 deoxyribos 5 ylhomocysteinase, EC 4.4.1.21
   H2O + S-Ribosyl-L-homocysteine -> L-Homocysteine + D-Ribose  (cytosol)

3. O succinylhomoserine lyase  methanethiol, EC 4.2.99.9
   O-Succinyl-L-homoserine + Methanethiol -> H+ + L-Methionine + Succinate  (cytosol)

4. L methionine R oxide  H2O2
   Hydrogen peroxide + L-Methionine -> H2O + L methionine R oxide  (cytosol)
   Genes: EAA24977_1

5. L methionine R oxide reductase  trdrd
   Reduced thioredoxin + L methionine R oxide -> H2O + L-Methionine + Oxidized thioredoxin  (cytosol)
   Genes: EAA24977_1

6. Tryptophanase  L cysteine, EC 4.4.1.1, 4.4.1.28, 4.4.1.8
   L-Cysteine + H2O -> H+ + Hydrogen sulfide + Ammonium + Pyruvate  (cytosol)
   Genes: EAA23407_1

Subsystem: Amino acids and related molecules